One subsystem of KBase model GCF_001314305.1, a genome-scale metabolic model of Stenotrophomonas acidaminiphila: 16 reactions and 19 genes.
The model file names no subsystems; reactions are grouped by the subsystem or pathway that their identifiers have in BiGG, VMH, KEGG or MetaCyc, so a group may be only a fragment of its pathway.

1. D-Glyceraldehyde-3-phosphate:NAD+ oxidoreductase(phosphorylating), EC 1.2.1.12, 1.2.1.59
   NAD + Phosphate + Glyceraldehyde3-phosphate <=> NADH + H+ + 1,3-Bisphospho-D-glycerate  (cytosol)
   Genes: AOT14_RS13690
   KEGG R01061

2. ATP:3-phospho-D-glycerate 1-phosphotransferase, EC 2.7.2.3
   ATP + 3-Phosphoglycerate <=> ADP + 1,3-Bisphospho-D-glycerate  (cytosol)
   Genes: AOT14_RS13670
   KEGG R01512

3. (S)-Lactate:NAD+ oxidoreductase, EC 1.1.1.27
   NAD + L-Lactate <=> NADH + Pyruvate + H+  (cytosol)
   Genes: AOT14_RS16935
   KEGG R00703

4. ATP:pyruvate 2-O-phosphotransferase, EC 2.7.1.40
   ATP + Pyruvate <=> ADP + Phosphoenolpyruvate + H+  (cytosol)
   Genes: AOT14_RS13660
   KEGG R00200

5. 2-phospho-D-glycerate hydro-lyase (phosphoenolpyruvate-forming), EC 4.2.1.11
   2-Phospho-D-glycerate <=> H2O + Phosphoenolpyruvate  (cytosol)
   Genes: AOT14_RS07110
   KEGG R00658

6. pyruvate:thiamin diphosphate acetaldehydetransferase (decarboxylating), EC 1.2.4.1, 2.2.1.6, 4.1.1.1
   Pyruvate + TPP + H+ => CO2 + 2-Hydroxyethyl-ThPP  (cytosol)
   Genes: (AOT14_RS14180 and AOT14_RS14185) or AOT14_RS15085
   KEGG R00014

7. 2-(alpha-Hydroxyethyl)thiamine diphosphate:lipoamide, EC 1.2.4.1
   Lipoamide + 2-Hydroxyethyl-ThPP <=> TPP + S-Acetyldihydrolipoamide  (cytosol)
   Genes: AOT14_RS15085
   KEGG R03270

8. D-glyceraldehyde-3-phosphate aldose-ketose-isomerase, EC 5.3.1.1
   Glyceraldehyde3-phosphate <=> Glycerone-phosphate  (cytosol)
   Genes: AOT14_RS07315
   KEGG R01015

9. ATP:beta-D-glucose 6-phosphotransferase, EC 2.7.1.1, 2.7.1.2
   ATP + beta-D-Glucose <=> ADP + H+ + beta-D-Glucose 6-phosphate  (cytosol)
   Genes: AOT14_RS08050 and AOT14_RS09305
   KEGG R01600

10. beta-D-Glucose 6-phosphate ketol-isomerase, EC 5.3.1.9
   beta-D-Glucose 6-phosphate <=> D-fructose-6-phosphate  (cytosol)
   Genes: AOT14_RS10935
   KEGG R03321

11. alpha-D-Glucose 6-phosphate ketol-isomerase, EC 5.1.3.15, 5.3.1.9
   D-glucose-6-phosphate <=> beta-D-Glucose 6-phosphate  (cytosol)
   Genes: AOT14_RS10935
   KEGG R02739

12. 2-Phospho-D-glycerate 2,3-phosphomutase, EC 5.4.2.1, 5.4.2.11, 5.4.2.12
   2-Phospho-D-glycerate <=> 3-Phosphoglycerate  (cytosol)
   Genes: AOT14_RS05760
   KEGG R01518

13. Ethanol:NAD+ oxidoreductase, EC 1.1.1.1, 1.1.1.71
   NAD + Ethanol <=> NADH + H+ + Acetaldehyde  (cytosol)
   Genes: AOT14_RS00100 and AOT14_RS12735 and AOT14_RS08675
   KEGG R00754

14. Acetaldehyde:NAD+ oxidoreductase, EC 1.2.1.3, 1.2.1.5
   H2O + NAD + Acetaldehyde => NADH + Acetate + 2 H+  (cytosol)
   Genes: AOT14_RS10910
   KEGG R00710

15. Acetate:CoA ligase (AMP-forming), EC 6.2.1.1
   ATP + CoA + Acetate <=> PPi + AMP + Acetyl-CoA + H+  (cytosol)
   Genes: AOT14_RS17760
   KEGG R00235

16. alpha-D-Glucose 1-phosphate 1,6-phosphomutase, EC 5.4.2.2, 5.4.2.5
   Glucose-1-phosphate <=> D-glucose-6-phosphate  (cytosol)
   Genes: AOT14_RS02725
   KEGG R08639

Subsystem: Glycolysis / Gluconeogenesis